Transport in Methanothrix soehngenii
Subsystem of Methanosaeta_concilii_constrained_20150305.1_ADP_reaction_Biomass_ATP_ECHH_removed (SystemsBioinformatics/pub-data), a genome-scale metabolic model of Methanothrix soehngenii. It holds 46 reactions and 51 genes.
The model file names no subsystems; reactions are grouped by the subsystem or pathway that their identifiers have in BiGG, VMH, KEGG or MetaCyc, so a group may be only a fragment of its pathway.

1. ATP synthase (four sodium for one ATP), EC 3.6.3.14
   Phosphate [cytosol] + H+ [cytosol] + ADP [cytosol] + 4 Sodium [extraorganism] <-> ATP [cytosol] + 4 Sodium [cytosol] + H2O [cytosol]
   Genes: (SA1909) and (SA1904) and (SA1908) and (SA1905) and (SA1906) and (SA1912) and (SA1910) and (SA1911) and (SA1907)

2. M_amet_c_out - transporter from sink to extraorganism
   S-Adenosyl-L-methionine [cytosol] <-> amet [extraorganism]

3. M_h2o_c_out - transporter from sink to extraorganism
   H2O [cytosol] <-> h2o [extraorganism]

4. M_adp_c_out - transporter from sink to extraorganism
   ADP [cytosol] <-> adp [extraorganism] Closed in the default model.

5. M_4abz_c_out - transporter from sink to extraorganism
   4-Aminobenzoate [cytosol] <-> 4abz [extraorganism]

6. M_pant_R_c_out - transporter from sink to extraorganism
   (R)-Pantoate [cytosol] <-> pant R [extraorganism]

7. M_ppi_c_out - transporter from sink to extraorganism
   Diphosphate [cytosol] <-> ppi [extraorganism] Closed in the default model.

8. M_ac_c_out - transporter from sink to extraorganism
   ac [extraorganism] + H+ [extraorganism] -> Acetate [cytosol] + H+ [cytosol]

9. phosphate transport via ABC system, EC 3.6.3.27
   H2O [cytosol] + ATP [cytosol] + Phosphate [extraorganism] -> 2 Phosphate [cytosol] + H+ [cytosol] + ADP [cytosol]
   Genes: (SA1218) and (SA1220) and (SA1219) and (SA1221)

10. M_cob_c_out - transporter from sink to extraorganism
   cob [extraorganism] -> coenzyme b [cytosol]

11. phosphate transport in/out via three Na+ symporter
   Phosphate [extraorganism] + 3 Sodium [extraorganism] <-> 3 Sodium [cytosol] + Phosphate [cytosol]
   Genes: SA0100

12. M_fol_c_out - transporter from sink to extraorganism
   Folate [cytosol] <-> fol [extraorganism]

13. chlorideion transport out via diffusion
   Chloride [extraorganism] <-> Chloride [cytosol]
   Genes: Rv0143c

14. iron (II) transport via ABC system
   H2O [cytosol] + Fe2+ [extraorganism] + ATP [cytosol] -> Phosphate [cytosol] + Fe2+ [cytosol] + H+ [cytosol] + ADP [cytosol]
   Genes: SA2337 or SA2369

15. iron (III) dicitrate transport via ABC system
   H2O [cytosol] + 2 Citrate [extraorganism] + ATP [cytosol] + Fe3+ [extraorganism] -> H+ [cytosol] + Fe3+ [cytosol] + ADP [cytosol] + 2 Citrate [cytosol] + Phosphate [cytosol]
   Genes: (HP0889) and (HP0888) or (HP0686 or HP1400 or HP0807)

16. M_h2_c_out - transporter from sink to extraorganism
   H2 [cytosol] <-> h2 [extraorganism]

17. M_h4mpt_c_out - transporter from sink to extraorganism
   5,6,7,8-tetrahydromethanopterin [cytosol] <-> h4mpt [extraorganism]

18. M_pi_c_out - transporter from sink to extraorganism
   Phosphate [cytosol] <-> pi [extraorganism]

19. M_adocblhbi_c_out - transporter from sink to extraorganism
   Adenosylcobalamin-HBI [cytosol] <-> adocblhbi [extraorganism]

20. sulfate transport via ABC system, EC 3.6.3.25
   H2O [cytosol] + ATP [cytosol] + Sulfate [extraorganism] -> Phosphate [cytosol] + H+ [cytosol] + ADP [cytosol] + Sulfate [cytosol]
   Genes: HP0228

21. M_nh4_c_out - transporter from sink to extraorganism
   nh4 [extraorganism] -> Ammonium [cytosol]

22. H_transport
   H+ [extraorganism] -> H+ [cytosol]

23. M_com_c_out - transporter from sink to extraorganism
   coenzyme m [cytosol] <-> com [extraorganism]

24. M_his_L_c_out - transporter from sink to extraorganism
   L-Histidine [cytosol] -> his L [extraorganism]

25. zinc transport via ABC system, EC 3.6.3.5
   H2O [cytosol] + Zinc [extraorganism] + ATP [cytosol] -> Phosphate [cytosol] + H+ [cytosol] + ADP [cytosol] + Zinc [cytosol]
   Genes: (SA2194) or (SA1385) and (SA1384) or (SA0587) and (SA0588) and (SA0589)

26. M_cys_L_c_out - transporter from sink to extraorganism
   cys L [extraorganism] -> L-Cysteine [cytosol]

27. thiosulfate transport via ABC system, EC 3.6.3.25
   H2O [cytosol] + Thiosulfate [extraorganism] + ATP [cytosol] -> Phosphate [cytosol] + Thiosulfate [cytosol] + H+ [cytosol] + ADP [cytosol]
   Genes: Rv2397c and Rv2400c and Rv2399c and Rv2398c or Rv1739c

28. L-lysine transport out via proton antiport reversible
   L-Lysine [cytosol] + H+ [extraorganism] <-> H+ [cytosol] + L-Lysine [extraorganism]
   Genes: Mbar_A2583 or Mbar_A3244 Closed in the default model.

29. manganese transport via ABC system, EC 3.6.3.35
   H2O [cytosol] + ATP [cytosol] + Mn2+ [extraorganism] -> Mn2+ [cytosol] + Phosphate [cytosol] + H+ [cytosol] + ADP [cytosol]
   Genes: (SA2194) or (SA1385) and (SA1384) or (SA0587) and (SA0588) and (SA0589)

30. M_ch4_c_out - transporter from sink to extraorganism
   methane [cytosol] -> ch4 [extraorganism]

31. molybdate transport via ABC system, EC 3.6.3.29
   H2O [cytosol] + ATP [cytosol] + Molybdate [extraorganism] -> Molybdate [cytosol] + Phosphate [cytosol] + H+ [cytosol] + ADP [cytosol]
   Genes: (SA2073) and (SA2074) and (SA2072)

32. M_co2_c_out - transporter from sink to extraorganism
   CO2 [cytosol] -> co2 [extraorganism]

33. M_cl_c_out - transporter from sink to extraorganism
   cl [extraorganism] -> Chloride [cytosol]

34. cobalt transport in/out via permease (no H+)
   Co2+ [cytosol] <-> Co2+ [extraorganism]
   Genes: Rv1239c

35. M_co2dam_c_out - transporter from sink to extraorganism
   Cob(II)yrinate a,c diamide [cytosol] <-> co2dam [extraorganism]

36. iron (III) transport via ABC system, EC 3.6.3.30
   H2O [cytosol] + ATP [cytosol] + Fe3+ [extraorganism] -> H+ [cytosol] + Fe3+ [cytosol] + ADP [cytosol] + Phosphate [cytosol]
   Genes: Rv1349 and Rv1348

37. M_meoh_c_out - transporter from sink to extraorganism
   Methanol [cytosol] -> meoh [extraorganism]

38. M_amp_c_out - transporter from sink to extraorganism
   AMP [cytosol] <-> amp [extraorganism] Closed in the default model.

39. cadmium transport in via ABC system, EC 3.6.3.46
   H2O [cytosol] + Cadmium [extraorganism] + ATP [cytosol] -> Cadmium [cytosol] + H+ [cytosol] + ADP [cytosol] + Phosphate [cytosol]
   Genes: Mbar_A0343

40. cadmium transport out via ABC system, EC 3.6.3.3, 3.6.3.46
   H2O [cytosol] + Cadmium [cytosol] + ATP [cytosol] -> Phosphate [cytosol] + Cadmium [extraorganism] + H+ [cytosol] + ADP [cytosol]
   Genes: Mbar_A0343

41. nickel transport via ABC system, EC 3.6.3.24
   H2O [cytosol] + nickel [extraorganism] + ATP [cytosol] -> Phosphate [cytosol] + H+ [cytosol] + ADP [cytosol] + nickel [cytosol]
   Genes: SA0229 and SA0230 and SA0228 or SA2489

42. nickel transport in/out via permease (no H+)
   nickel [cytosol] <-> nickel [extraorganism]
   Genes: Mbar_A2983

43. magnesium transport via ABC system, EC 3.6.3.2
   H2O [cytosol] + magnesium [extraorganism] + ATP [cytosol] -> Phosphate [cytosol] + H+ [cytosol] + ADP [cytosol] + magnesium [cytosol]
   Genes: SA2166

44. magnesium transport in/out via permease (no H+)
   magnesium [cytosol] <-> magnesium [extraorganism]
   Genes: Rv1239c

45. Copper export via ATPase, EC 3.6.3, 3.6.3.4
   H2O [cytosol] + Cu2+ [cytosol] + ATP [cytosol] -> Phosphate [cytosol] + H+ [cytosol] + ADP [cytosol] + Cu2+ [extraorganism]
   Genes: SA2344

46. Copper transport via ABC system, EC 3.6.3.4
   H2O [cytosol] + ATP [cytosol] + Cu2+ [extraorganism] -> H+ [cytosol] + Cu2+ [cytosol] + ADP [cytosol] + Phosphate [cytosol]
   Genes: Rv0103c

Genes: SA1909, SA1904, SA1908, SA1905, SA1906, SA1912, SA1910, SA1911, SA1907, Mbar_A0343, SA1218, SA1220, SA1219, SA1221, SA0100, Rv0143c, SA2337, SA2369, SA0229, SA0230, SA0228, SA2489, HP0889, HP0888, HP0686, HP1400, HP0807, HP0228, SA2194, SA1385, SA1384, SA0587, SA0588, SA0589, SA2166, Rv2397c, Rv2400c, Rv2399c, Rv2398c, Rv1739c, Mbar_A2983, Rv1239c, Mbar_A2583, Mbar_A3244, SA2073, SA2074, SA2072, SA2344, Rv0103c, Rv1349, Rv1348